Pathway: Sulfur cycle - Aurantiacibacter gangjinensis
KEGG pathway egn01320
Organism: Aurantiacibacter gangjinensis (Prokaryotes > Bacteria > Alphaproteobacteria > Aurantiacibacter)
Derived from the reference map by orthology, which does not show that the pathway is active here.
Class: Pathway map

## Assimilatory sulfate reduction, sulfate => H2S (module M00176, partly present)
1) Sulfate => Adenylyl sulfate. ATP + Sulfate <=> Diphosphate + Adenylyl sulfate (R00529, EC 2.7.7.4). Catalysed by bifunctional enzyme CysN/CysC: BMF35_a1067; sulfate adenylyltransferase subunit 2: BMF35_a1068.
2) Adenylyl sulfate => 3'-Phosphoadenylyl sulfate. ATP + Adenylyl sulfate <=> ADP + 3'-Phosphoadenylyl sulfate (R00509, EC 2.7.1.25). Catalysed by bifunctional enzyme CysN/CysC: BMF35_a1067.
3) 3'-Phosphoadenylyl sulfate => Sulfite. Thioredoxin + 3'-Phosphoadenylyl sulfate <=> Thioredoxin disulfide + Sulfite + Adenosine 3',5'-bisphosphate (R02021, EC 1.8.4.8). Catalysed by phosphoadenosine phosphosulfate reductase: BMF35_a0159.
4) Sulfite => Hydrogen sulfide. Hydrogen sulfide + 3 NADP+ + 3 H2O <=> Sulfite + 3 NADPH + 3 H+ (R00858, EC 1.8.1.2). Catalysed by sulfite reductase (NADPH) hemoprotein beta-component: BMF35_a0157.

## Further reactions
* Hydrogen sulfide => L-Cysteine. O-Acetyl-L-serine + Hydrogen sulfide <=> L-Cysteine + Acetate (R00897, EC 2.5.1.47). Catalysed by cysteine synthase: BMF35_a0190, BMF35_a1899.

## Modules complete in this genome
* Cysteine biosynthesis, serine => cysteine (M00021)
